One subsystem of AGORA2 Staphylococcus aureus subsp aureus IS 111, a genome-scale metabolic model of Staphylococcus aureus subsp aureus IS 111, version 2.01: 22 reactions and 27 genes.

- Aminoacetaldehyde + H2O + NAD+ <=> Glycine + 2 H+ + NADH in the cytosol. aldehyde dehydrogenase (aminoacetaldehyde, nad[c]) (EC 1.2.1.3), encoded by IS111_RS14860 or IS111_RS16230.
- (R)-Acetoin + NAD+ => Diacetyl + H+ + NADH in the cytosol. acetoin dehydrogenase (EC 1.1.1.5), encoded by IS111_RS12585.
- CO2 + NADH + Succinyl-CoA => 2-Oxoglutarate + CoA + NAD+ in the cytosol. 2-Oxogluterate synthase (EC 1.2.4.2, 1.8.1.4, 2.3.1.61), encoded by IS111_RS05235 or IS111_RS05240.
- D-Glyceraldehyde + H+ + NADH <=> Glycerol + NAD+ in the cytosol. alcohol dehydrogenase (glycerol) (EC 1.1.1.1), encoded by IS111_RS07375 or IS111_RS04845 or IS111_RS18735.
- glycerone + Phosphoenolpyruvate => Dihydroxyacetone phosphate + Pyruvate in the cytosol. Dihydroxyacetone phosphotransferase (EC 2.7.1.121), encoded by IS111_RS18090 or IS111_RS18090 or IS111_RS18085 or IS111_RS18080.
- D-lactate + NAD+ <=> H+ + NADH + Pyruvate in the cytosol. D-Lactate Dehydrogenase (EC 1.1.1.28), encoded by IS111_RS09090 or IS111_RS12240.
- CoA + Pyruvate => Acetyl-CoA + Formate in the cytosol. pyruvate formate lyase (EC 2.3.1.54), encoded by IS111_RS17790 or IS111_RS17785.
- Acetaldehyde + CoA + NAD+ <=> Acetyl-CoA + H+ + NADH in the cytosol. acetaldehyde dehydrogenase (acetylating) (EC 1.2.1.10), encoded by IS111_RS18735.
- Acetyl-CoA + Carboxybiotin-carboxyl-carrier protein => Holocarboxylase (biotin covalent bound to Lys residue of apoC) + Malonyl-CoA in the cytosol. Acetyl-CoA:carbon-dioxide ligase (ADP-forming) (EC 6.4.1.2), encoded by IS111_RS06640 and IS111_RS06645.
- Acetyl-CoA + phosphate <=> Acetyl phosphate + CoA in the cytosol. phosphotransacetylase (EC 2.3.1.8), encoded by IS111_RS16650.
- Acetate + ATP <=> Acetyl phosphate + ADP in the cytosol. acetate kinase (EC 2.7.2.1), encoded by IS111_RS06585.
- Acetyl phosphate + H2O => Acetate + H+ + phosphate in the cytosol. acylphosphatase (2) (EC 3.6.1.7), encoded by IS111_RS05285.
- H2O + Pyruvate + Ubiquinone-8 => Acetate + CO2 + Ubiquinol-8 in the cytosol. pyruvate oxidase (EC 1.2.2.2), encoded by IS111_RS09170 or IS111_RS09170.
- H+ + Pyruvate => Acetaldehyde + CO2 in the cytosol. pyruvate decarboxylase (EC 4.1.1.1), encoded by IS111_RS17500.
- H2O + (R)-S-lactoylglutathionate(1-) => Reduced glutathione + H+ + D-lactate in the cytosol. Hydroxyacylglutathione Hydrolase (EC 3.1.2.6), encoded by IS111_RS07120.
- 2 Ferricytochrome c + D-lactate => 2 Ferrocytochrome C + 2 H+ + Pyruvate in the cytosol. D-Lactate dehydrogenase irreversible (EC 1.1.2.4, 1.1.2.5), encoded by IS111_RS09090 or IS111_RS12240.
- D-lactate + Ubiquinone-8 => Pyruvate + Ubiquinol-8 in the cytosol. D-lactate dehydrogenase (EC 1.1.2.4), encoded by IS111_RS12240 or IS111_RS09090.
- H2O + (S)-lactaldehyde + NAD+ => 2 H+ + L-lactate + NADH in the cytosol. Lactaldehyde Dehydrogenase (EC 1.2.1.22), encoded by IS111_RS12515.
- 2 Ferricytochrome c + L-lactate => 2 Ferrocytochrome C + 2 H+ + Pyruvate in the cytosol. L-Lactate dehydrogenase, irreversible, encoded by IS111_RS17140 or IS111_RS17695.
- L-lactate + Ubiquinone-8 => Pyruvate + Ubiquinol-8 in the cytosol. L-Lactate dehydrogenase (ubiquinone) (EC 1.1.2.3), encoded by IS111_RS17695 or IS111_RS17140.
- L-lactate + Menaquinone 8 => Menaquinol 8 + Pyruvate in the cytosol. L-Lactate dehydrogenase (menaquinone) (EC 1.1.2.3), encoded by IS111_RS17695 or IS111_RS17140.
- L-malate + NADP+ => CO2 + NADPH + Pyruvate in the cytosol. Malic Enzyme (NADP) (EC 1.1.1.40), encoded by IS111_RS06635.

Genes: IS111_RS14860, IS111_RS16230, IS111_RS18735, IS111_RS06640, IS111_RS06645, IS111_RS06585, IS111_RS12585, IS111_RS05285, IS111_RS05235, IS111_RS05240, IS111_RS07375, IS111_RS04845, IS111_RS18090, IS111_RS18085, IS111_RS18080, IS111_RS09090, IS111_RS12240, IS111_RS07120, IS111_RS12515, IS111_RS17140, IS111_RS17695, IS111_RS06635, IS111_RS17790, IS111_RS17785, IS111_RS09170, IS111_RS16650, IS111_RS17500

Subsystem: Pyruvate metabolism